A KEGG organism pathway
Organism: Rhizobium sp. N731 (Prokaryotes > Bacteria > Alphaproteobacteria > Rhizobium)
The steps and any description are KEGG's general ones. This genome's genes are matched to them by orthology.

Reaction sequence 1
(1) Pantothenate => D-4'-Phosphopantothenate. ATP + Pantothenate <=> ADP + D-4'-Phosphopantothenate (R03018, EC 2.7.1.33). Catalysed by type I pantothenate kinase: coaA (AMK02_CH00040).
(2) D-4'-Phosphopantothenate => (R)-4'-Phosphopantothenoyl-L-cysteine. CTP + D-4'-Phosphopantothenate + L-Cysteine <=> CMP + Diphosphate + (R)-4'-Phosphopantothenoyl-L-cysteine (R04231, EC 6.3.2.5). Catalysed by phosphopantothenoylcysteine decarboxylase / phosphopantothenate---cysteine ligase: coaBC (AMK02_CH00355).
(3) (R)-4'-Phosphopantothenoyl-L-cysteine => Pantetheine 4'-phosphate. (R)-4'-Phosphopantothenoyl-L-cysteine <=> Pantetheine 4'-phosphate + CO2 (R03269, EC 4.1.1.36). Catalysed by phosphopantothenoylcysteine decarboxylase / phosphopantothenate---cysteine ligase: coaBC.
(4) Pantetheine 4'-phosphate <=> Dephospho-CoA. ATP + Pantetheine 4'-phosphate <=> Diphosphate + Dephospho-CoA (R03035, EC 2.7.7.3). Catalysed by pantetheine-phosphate adenylyltransferase: coaD (AMK02_CH02176).
(5) Dephospho-CoA => CoA. ATP + Dephospho-CoA <=> ADP + CoA (R00130, EC 2.7.1.24). Catalysed by dephospho-CoA kinase: coaE (AMK02_CH00004).

Reaction sequence 2
(1) Uracil <=> 5,6-Dihydrouracil. 5,6-Dihydrouracil + NAD+ <=> Uracil + NADH + H+ (R00977, EC 1.3.1.1). Catalysed by dihydropyrimidine dehydrogenase (NAD+) subunit PreT: preT (AMK02_CH03364); dihydropyrimidine dehydrogenase (NAD+) subunit PreA: preA (AMK02_CH03365).
(2) 5,6-Dihydrouracil => 3-Ureidopropionate. 5,6-Dihydrouracil + H2O <=> 3-Ureidopropionate (R02269, EC 3.5.2.2). Catalysed by dihydropyrimidinase: dht (AMK02_CH03374).
(3) 3-Ureidopropionate => beta-Alanine. 3-Ureidopropionate + H2O <=> beta-Alanine + CO2 + Ammonia (R00905, EC 3.5.1.6). Catalysed by beta-ureidopropionase / N-carbamoyl-L-amino-acid hydrolase: AMK02_CH00364, amaB-1 (AMK02_CH03372), amaB-2 (AMK02_PD00391).
(4) New starting compound: Thymine => (R)-5,6-Dihydrothymine. (R)-5,6-Dihydrothymine + NAD+ <=> Thymine + NADH + H+ (R11026, EC 1.3.1.1). Catalysed by dihydropyrimidine dehydrogenase (NAD+) subunit PreT: preT; dihydropyrimidine dehydrogenase (NAD+) subunit PreA: preA.
(5) (R)-5,6-Dihydrothymine => (R)-3-Ureidoisobutyrate. (R)-5,6-Dihydrothymine + H2O <=> (R)-3-Ureidoisobutyrate (R03055, EC 3.5.2.2). Catalysed by dihydropyrimidinase: dht.
(6) (R)-3-Ureidoisobutyrate => (R)-3-Amino-2-methylpropanoate. (R)-3-Ureidoisobutyrate + H2O <=> (R)-3-Amino-2-methylpropanoate + CO2 + Ammonia (R04666, EC 3.5.1.6). Catalysed by beta-ureidopropionase / N-carbamoyl-L-amino-acid hydrolase: AMK02_CH00364, amaB-1, amaB-2.

Reaction sequence 3 (genes listed for only part of it)
(1) L-Valine <=> 3-Methyl-2-oxobutanoic acid. L-Valine + 2-Oxoglutarate <=> 3-Methyl-2-oxobutanoic acid + L-Glutamate (R01214, EC 2.6.1.42). Catalysed by branched-chain amino acid aminotransferase: AMK02_CH01234, ilvE (AMK02_CH02822).
(2) 3-Methyl-2-oxobutanoic acid => 2-Dehydropantoate. 5,10-Methylenetetrahydrofolate + 3-Methyl-2-oxobutanoic acid + H2O <=> Tetrahydrofolate + 2-Dehydropantoate (R01226, EC 2.1.2.11). Catalysed by 3-methyl-2-oxobutanoate hydroxymethyltransferase: panB (AMK02_PD00003), AMK02_PE00459.
(3) 2-Dehydropantoate <=> (R)-Pantoate. (R)-Pantoate + NADP+ <=> 2-Dehydropantoate + NADPH + H+ (R02472, EC 1.1.1.169). Catalysed by 2-dehydropantoate 2-reductase: panE (AMK02_CH01760).
(4) New starting compound: L-Aspartate => beta-Alanine. Reaction R00489. No gene is listed for this step.
(5) (R)-Pantoate + beta-Alanine => Pantothenate. ATP + (R)-Pantoate + beta-Alanine <=> AMP + Diphosphate + Pantothenate (R02473, EC 6.3.2.1). Catalysed by pantoate--beta-alanine ligase: panC (AMK02_PD00002).

Further reactions
  3-Aminopropanal => beta-Alanine. 3-Aminopropanal + NAD+ + H2O <=> beta-Alanine + NADH + H+ (R00904, EC 1.2.1.3). Catalysed by aldehyde dehydrogenase (NAD+): AMK02_PD00293, AMK02_PD00317.
  Pantetheine 4'-phosphate <=> Dephospho-CoA. Dephospho-CoA + H2O <=> Pantetheine 4'-phosphate + AMP (R03036, EC 3.6.1.9). Catalysed by nucleoside triphosphate diphosphatase: mazG (AMK02_CH02050).
  CoA + Apo-[acyl-carrier protein] => Acyl-carrier protein + Adenosine 3',5'-bisphosphate. CoA + Apo-[acyl-carrier protein] <=> Adenosine 3',5'-bisphosphate + Acyl-carrier protein (R01625, EC 2.7.8.7, 2.7.8.-). Catalysed by holo-[acyl-carrier protein] synthase: acpS (AMK02_CH01434); 4'-phosphopantetheinyl transferase: AMK02_PD00402.
  Pyruvate => (S)-2-Acetolactate. (S)-2-Acetolactate + CO2 <=> 2 Pyruvate (R00226, EC 2.2.1.6). Catalysed by acetolactate synthase I/II/III large subunit: AMK02_CH00243, ilvI (AMK02_CH02881), AMK02_CH02978, AMK02_PD00225; acetolactate synthase I/III small subunit: ilvH (AMK02_CH02880).
  (S)-2-Acetolactate => (R)-2,3-Dihydroxy-3-methylbutanoate. (R)-2,3-Dihydroxy-3-methylbutanoate + NADP+ <=> (S)-2-Acetolactate + NADPH + H+ (R04439, EC 1.1.1.86). Catalysed by ketol-acid reductoisomerase: ilvC (AMK02_CH02835).
  (R)-2,3-Dihydroxy-3-methylbutanoate => 3-Methyl-2-oxobutanoic acid. (R)-2,3-Dihydroxy-3-methylbutanoate <=> 3-Methyl-2-oxobutanoic acid + H2O (R04441, EC 4.2.1.9). Catalysed by dihydroxy-acid dehydratase: ilvD-1 (AMK02_CH01753).
  Pantetheine => Pantetheine 4'-phosphate. ATP + Pantetheine <=> ADP + Pantetheine 4'-phosphate (R02971, EC 2.7.1.33). Catalysed by type I pantothenate kinase: coaA.
  N-((R)-Pantothenoyl)-L-cysteine => (R)-4'-Phosphopantothenoyl-L-cysteine. ATP + N-((R)-Pantothenoyl)-L-cysteine <=> ADP + (R)-4'-Phosphopantothenoyl-L-cysteine (R04391, EC 2.7.1.33). Catalysed by type I pantothenate kinase: coaA.

This pathway is Pantothenate and CoA biosynthesis - Rhizobium sp. N731.
KEGG pathway rhx00770
Class: Metabolism > Metabolism of cofactors and vitamins

Modules complete in this genome
  Valine/isoleucine biosynthesis, pyruvate => valine / 2-oxobutanoate => isoleucine (M00019)
  Pyrimidine degradation, uracil => beta-alanine, thymine => 3-aminoisobutanoate (M00046)
  Coenzyme A biosynthesis, pantothenate => CoA (M00120)
